Omega-3 fatty acid metabolism in Homo sapiens (part 1 of 2)
Subsystem of ecModel (SysBioChalmers/EnzymeConstrained_humanModels), a genome-scale metabolic model of Homo sapiens. It holds 265 reactions and 53 genes.

- H+ + linolenoyl-CoA + NADPH + O2 → pmet_HMR_2472 in the cytosol. (arm), encoded by FADS2 or FADS1 or FADS3.
- 0.0073409 prot_O95864 [extracellular] + pmet_HMR_2472 [cytosol] → (6Z,9Z,12Z,15Z)-octadecatetraenoyl-CoA [cytosol] + 2 H2O [cytosol] + NADP+ [cytosol]. (No1), encoded by FADS2.
- (6Z,9Z,12Z,15Z)-octadecatetraenoyl-CoA + H+ + malonyl-CoA → pmet_HMR_2475 in the cytosol. (arm), encoded by ELOVL5 or ELOVL1 or ELOVL4 or ELOVL3 or ELOVL7 or ELOVL6 or ELOVL2.
- 0.00010288 prot_Q9NYP7 [extracellular] + pmet_HMR_2475 [cytosol] → 3-keto-eicosa-8,11,14,17-all-cis-tetraenoyl-CoA [cytosol] + CO2 [cytosol] + CoA [cytosol]. (No1), encoded by ELOVL5.
- 3-keto-eicosa-8,11,14,17-all-cis-tetraenoyl-CoA [cytosol] + H+ [cytosol] + NADPH [cytosol] + 4.7893e-05 prot_Q53GQ0 [extracellular] → 3(S)-hydroxy-all-cis-8,11,14,17-eicosatetraenoyl-CoA [cytosol] + NADP+ [cytosol]. (No1), encoded by HSD17B12.
- 3(S)-hydroxy-all-cis-8,11,14,17-eicosatetraenoyl-CoA → pmet_HMR_2480 in the cytosol. (arm), encoded by HACD3 or HIGD2A or HACD1 or HACD4 or HACD2.
- 6.6138e-11 prot_Q9P035 [extracellular] + pmet_HMR_2480 [cytosol] → eicosa-(2E,8Z,11Z,14Z,17Z)-pentaenoyl-CoA [cytosol] + H2O [cytosol]. (No1), encoded by HACD3.
- eicosa-(2E,8Z,11Z,14Z,17Z)-pentaenoyl-CoA + H+ + NADPH → pmet_HMR_2482 in the cytosol. (arm), encoded by TECR or TECRL.
- 0.0016244 prot_Q9NZ01 [extracellular] + pmet_HMR_2482 [cytosol] → (8Z,11Z,14Z,17Z)-eicosatetraenoyl-CoA [cytosol] + NADP+ [cytosol]. (No1), encoded by TECR.
- (8Z,11Z,14Z,17Z)-eicosatetraenoyl-CoA + H+ + NADPH + O2 → pmet_HMR_2484 in the cytosol. (arm), encoded by FADS2 or FADS1 or FADS3.
- 0.0073409 prot_O95864 [extracellular] + pmet_HMR_2484 [cytosol] → (5Z,8Z,11Z,14Z,17Z)-eicosapentaenoyl-CoA [cytosol] + 2 H2O [cytosol] + NADP+ [cytosol]. (No1), encoded by FADS2.
- (5Z,8Z,11Z,14Z,17Z)-eicosapentaenoyl-CoA + H+ + malonyl-CoA → pmet_HMR_2486 in the cytosol. (arm), encoded by ELOVL5 or ELOVL1 or ELOVL4 or ELOVL3 or ELOVL7 or ELOVL6 or ELOVL2.
- 0.00010288 prot_Q9NYP7 [extracellular] + pmet_HMR_2486 [cytosol] → 3-oxo-docosa-7,10,13,16,19-all-cis-pentaenoyl-CoA [cytosol] + CO2 [cytosol] + CoA [cytosol]. (No1), encoded by ELOVL5.
- 3-oxo-docosa-7,10,13,16,19-all-cis-pentaenoyl-CoA [cytosol] + H+ [cytosol] + NADPH [cytosol] + 4.7893e-05 prot_Q53GQ0 [extracellular] → 3(S)-hydroxy-docosa-7,10,13,16,19-all-cis-pentaenoyl-CoA [cytosol] + NADP+ [cytosol]. (No1), encoded by HSD17B12.
- 3(S)-hydroxy-docosa-7,10,13,16,19-all-cis-pentaenoyl-CoA → pmet_HMR_2491 in the cytosol. (arm), encoded by HACD3 or HIGD2A or HACD1 or HACD4 or HACD2.
- 6.6138e-11 prot_Q9P035 [extracellular] + pmet_HMR_2491 [cytosol] → 2-trans-7,10,13,16,19-all-cis-docosahexaenoyl-CoA [cytosol] + H2O [cytosol]. (No1), encoded by HACD3.
- 2-trans-7,10,13,16,19-all-cis-docosahexaenoyl-CoA + H+ + NADPH → pmet_HMR_2493 in the cytosol. (arm), encoded by TECR or TECRL.
- 0.0016244 prot_Q9NZ01 [extracellular] + pmet_HMR_2493 [cytosol] → (7Z,10Z,13Z,16Z,19Z)-docosapentaenoyl-CoA [cytosol] + NADP+ [cytosol]. (No1), encoded by TECR.
- (7Z,10Z,13Z,16Z,19Z)-docosapentaenoyl-CoA + H+ + malonyl-CoA → pmet_HMR_2497 in the cytosol. (arm), encoded by ELOVL5 or ELOVL1 or ELOVL4 or ELOVL3 or ELOVL7 or ELOVL6 or ELOVL2.
- 0.00010288 prot_Q9NYP7 [extracellular] + pmet_HMR_2497 [cytosol] → 3-oxo-tetracosa-9,12,15,18,21-all-cis-pentaenoyl-CoA [cytosol] + CO2 [cytosol] + CoA [cytosol]. (No1), encoded by ELOVL5.
- 3-oxo-tetracosa-9,12,15,18,21-all-cis-pentaenoyl-CoA [cytosol] + H+ [cytosol] + NADPH [cytosol] + 4.7893e-05 prot_Q53GQ0 [extracellular] → 3(S)-hydroxy-tetracosa-9,12,15,18,21-all-cis-pentaenoyl-CoA [cytosol] + NADP+ [cytosol]. (No1), encoded by HSD17B12.
- 3(S)-hydroxy-tetracosa-9,12,15,18,21-all-cis-pentaenoyl-CoA → pmet_HMR_2501 in the cytosol. (arm), encoded by HACD3 or HIGD2A or HACD1 or HACD4 or HACD2.
- 6.6138e-11 prot_Q9P035 [extracellular] + pmet_HMR_2501 [cytosol] → 2-trans-9,12,15,18,21-all-cis-tetracosahexaenoyl-CoA [cytosol] + H2O [cytosol]. (No1), encoded by HACD3.
- 2-trans-9,12,15,18,21-all-cis-tetracosahexaenoyl-CoA + H+ + NADPH → pmet_HMR_2503 in the cytosol. (arm), encoded by TECR or TECRL.
- 0.0016244 prot_Q9NZ01 [extracellular] + pmet_HMR_2503 [cytosol] → (9Z,12Z,15Z,18Z,21Z)-tetracosapentaenoyl-CoA [cytosol] + NADP+ [cytosol]. (No1), encoded by TECR.
- (9Z,12Z,15Z,18Z,21Z)-tetracosapentaenoyl-CoA + H+ + NADH + O2 → pmet_HMR_2505 in the cytosol. (arm), encoded by FADS2 or FADS1 or FADS3.
- 0.0073409 prot_O95864 [extracellular] + pmet_HMR_2505 [cytosol] → (6Z,9Z,12Z,15Z,18Z,21Z)-tetracosahexaenoyl-CoA [cytosol] + 2 H2O [cytosol] + NAD+ [cytosol]. (No1), encoded by FADS2.
- 0.00079365 prot_O60427 [extracellular] + pmet_HMR_2505 [cytosol] → (6Z,9Z,12Z,15Z,18Z,21Z)-tetracosahexaenoyl-CoA [cytosol] + 2 H2O [cytosol] + NAD+ [cytosol]. (No2), encoded by FADS1.
- 0.00079365 prot_Q9Y5Q0 [extracellular] + pmet_HMR_2505 [cytosol] → (6Z,9Z,12Z,15Z,18Z,21Z)-tetracosahexaenoyl-CoA [cytosol] + 2 H2O [cytosol] + NAD+ [cytosol]. (No3), encoded by FADS3.
- 0.0016244 prot_Q5HYJ1 [extracellular] + pmet_HMR_2503 [cytosol] → (9Z,12Z,15Z,18Z,21Z)-tetracosapentaenoyl-CoA [cytosol] + NADP+ [cytosol]. (No2), encoded by TECRL.
- 6.6138e-11 prot_Q9BW72 [extracellular] + pmet_HMR_2501 [cytosol] → 2-trans-9,12,15,18,21-all-cis-tetracosahexaenoyl-CoA [cytosol] + H2O [cytosol]. (No2), encoded by HIGD2A.
- 6.6138e-11 prot_B0YJ81 [extracellular] + pmet_HMR_2501 [cytosol] → 2-trans-9,12,15,18,21-all-cis-tetracosahexaenoyl-CoA [cytosol] + H2O [cytosol]. (No3), encoded by HACD1.
- 6.6138e-11 prot_Q5VWC8 [extracellular] + pmet_HMR_2501 [cytosol] → 2-trans-9,12,15,18,21-all-cis-tetracosahexaenoyl-CoA [cytosol] + H2O [cytosol]. (No4), encoded by HACD4.
- 6.6138e-11 prot_Q6Y1H2 [extracellular] + pmet_HMR_2501 [cytosol] → 2-trans-9,12,15,18,21-all-cis-tetracosahexaenoyl-CoA [cytosol] + H2O [cytosol]. (No5), encoded by HACD2.
- 0.00010288 prot_Q9BW60 [extracellular] + pmet_HMR_2497 [cytosol] → 3-oxo-tetracosa-9,12,15,18,21-all-cis-pentaenoyl-CoA [cytosol] + CO2 [cytosol] + CoA [cytosol]. (No2), encoded by ELOVL1.
- 0.00010288 prot_Q9GZR5 [extracellular] + pmet_HMR_2497 [cytosol] → 3-oxo-tetracosa-9,12,15,18,21-all-cis-pentaenoyl-CoA [cytosol] + CO2 [cytosol] + CoA [cytosol]. (No3), encoded by ELOVL4.
- 0.00010288 prot_Q9HB03 [extracellular] + pmet_HMR_2497 [cytosol] → 3-oxo-tetracosa-9,12,15,18,21-all-cis-pentaenoyl-CoA [cytosol] + CO2 [cytosol] + CoA [cytosol]. (No4), encoded by ELOVL3.
- 0.00010288 prot_A1L3X0 [extracellular] + pmet_HMR_2497 [cytosol] → 3-oxo-tetracosa-9,12,15,18,21-all-cis-pentaenoyl-CoA [cytosol] + CO2 [cytosol] + CoA [cytosol]. (No5), encoded by ELOVL7.
- 0.00010288 prot_Q9H5J4 [extracellular] + pmet_HMR_2497 [cytosol] → 3-oxo-tetracosa-9,12,15,18,21-all-cis-pentaenoyl-CoA [cytosol] + CO2 [cytosol] + CoA [cytosol]. (No6), encoded by ELOVL6.
- 0.00010288 prot_Q9NXB9 [extracellular] + pmet_HMR_2497 [cytosol] → 3-oxo-tetracosa-9,12,15,18,21-all-cis-pentaenoyl-CoA [cytosol] + CO2 [cytosol] + CoA [cytosol]. (No7), encoded by ELOVL2.
- 0.0016244 prot_Q5HYJ1 [extracellular] + pmet_HMR_2493 [cytosol] → (7Z,10Z,13Z,16Z,19Z)-docosapentaenoyl-CoA [cytosol] + NADP+ [cytosol]. (No2), encoded by TECRL.
- 6.6138e-11 prot_Q9BW72 [extracellular] + pmet_HMR_2491 [cytosol] → 2-trans-7,10,13,16,19-all-cis-docosahexaenoyl-CoA [cytosol] + H2O [cytosol]. (No2), encoded by HIGD2A.
- 6.6138e-11 prot_B0YJ81 [extracellular] + pmet_HMR_2491 [cytosol] → 2-trans-7,10,13,16,19-all-cis-docosahexaenoyl-CoA [cytosol] + H2O [cytosol]. (No3), encoded by HACD1.
- 6.6138e-11 prot_Q5VWC8 [extracellular] + pmet_HMR_2491 [cytosol] → 2-trans-7,10,13,16,19-all-cis-docosahexaenoyl-CoA [cytosol] + H2O [cytosol]. (No4), encoded by HACD4.
- 6.6138e-11 prot_Q6Y1H2 [extracellular] + pmet_HMR_2491 [cytosol] → 2-trans-7,10,13,16,19-all-cis-docosahexaenoyl-CoA [cytosol] + H2O [cytosol]. (No5), encoded by HACD2.
- 0.00010288 prot_Q9BW60 [extracellular] + pmet_HMR_2486 [cytosol] → 3-oxo-docosa-7,10,13,16,19-all-cis-pentaenoyl-CoA [cytosol] + CO2 [cytosol] + CoA [cytosol]. (No2), encoded by ELOVL1.
- 0.00010288 prot_Q9GZR5 [extracellular] + pmet_HMR_2486 [cytosol] → 3-oxo-docosa-7,10,13,16,19-all-cis-pentaenoyl-CoA [cytosol] + CO2 [cytosol] + CoA [cytosol]. (No3), encoded by ELOVL4.
- 0.00010288 prot_Q9HB03 [extracellular] + pmet_HMR_2486 [cytosol] → 3-oxo-docosa-7,10,13,16,19-all-cis-pentaenoyl-CoA [cytosol] + CO2 [cytosol] + CoA [cytosol]. (No4), encoded by ELOVL3.
- 0.00010288 prot_A1L3X0 [extracellular] + pmet_HMR_2486 [cytosol] → 3-oxo-docosa-7,10,13,16,19-all-cis-pentaenoyl-CoA [cytosol] + CO2 [cytosol] + CoA [cytosol]. (No5), encoded by ELOVL7.
- 0.00010288 prot_Q9H5J4 [extracellular] + pmet_HMR_2486 [cytosol] → 3-oxo-docosa-7,10,13,16,19-all-cis-pentaenoyl-CoA [cytosol] + CO2 [cytosol] + CoA [cytosol]. (No6), encoded by ELOVL6.
- 0.00010288 prot_Q9NXB9 [extracellular] + pmet_HMR_2486 [cytosol] → 3-oxo-docosa-7,10,13,16,19-all-cis-pentaenoyl-CoA [cytosol] + CO2 [cytosol] + CoA [cytosol]. (No7), encoded by ELOVL2.
- 0.00079365 prot_O60427 [extracellular] + pmet_HMR_2484 [cytosol] → (5Z,8Z,11Z,14Z,17Z)-eicosapentaenoyl-CoA [cytosol] + 2 H2O [cytosol] + NADP+ [cytosol]. (No2), encoded by FADS1.
- 0.00079365 prot_Q9Y5Q0 [extracellular] + pmet_HMR_2484 [cytosol] → (5Z,8Z,11Z,14Z,17Z)-eicosapentaenoyl-CoA [cytosol] + 2 H2O [cytosol] + NADP+ [cytosol]. (No3), encoded by FADS3.
- (8Z,11Z,14Z,17Z)-eicosatetraenoyl-CoA + H+ + malonyl-CoA → pmet_HMR_2515 in the cytosol. (arm), encoded by ELOVL5 or ELOVL1 or ELOVL4 or ELOVL3 or ELOVL7 or ELOVL6 or ELOVL2.
- 0.00010288 prot_Q9NYP7 [extracellular] + pmet_HMR_2515 [cytosol] → 3-oxo-docosa-10,13,16,19-all-cis-tetraenoyl-CoA [cytosol] + CO2 [cytosol] + CoA [cytosol]. (No1), encoded by ELOVL5.
- 3-oxo-docosa-10,13,16,19-all-cis-tetraenoyl-CoA [cytosol] + H+ [cytosol] + NADPH [cytosol] + 4.7893e-05 prot_Q53GQ0 [extracellular] → 3(S)-hydroxy-docosa-10,13,16,19-all-cis-tetraenoyl-CoA [cytosol] + NADP+ [cytosol]. (No1), encoded by HSD17B12.
- 3(S)-hydroxy-docosa-10,13,16,19-all-cis-tetraenoyl-CoA → pmet_HMR_2518 in the cytosol. (arm), encoded by HACD3 or HIGD2A or HACD1 or HACD4 or HACD2.
- 6.6138e-11 prot_Q9P035 [extracellular] + pmet_HMR_2518 [cytosol] → H2O [cytosol] + trans,cis,cis,cis,cis-2,10,13,16,19-docosapentaenoyl-CoA [cytosol]. (No1), encoded by HACD3.
- H+ + NADPH + trans,cis,cis,cis,cis-2,10,13,16,19-docosapentaenoyl-CoA → pmet_HMR_2520 in the cytosol. (arm), encoded by TECR or TECRL.
- 0.0016244 prot_Q9NZ01 [extracellular] + pmet_HMR_2520 [cytosol] → 10,13,16,19-docosatetraenoyl-CoA [cytosol] + NADP+ [cytosol]. (No1), encoded by TECR.
- 10,13,16,19-docosatetraenoyl-CoA + H+ + malonyl-CoA → pmet_HMR_2522 in the cytosol. (arm), encoded by ELOVL5 or ELOVL1 or ELOVL4 or ELOVL3 or ELOVL7 or ELOVL6 or ELOVL2.
- 0.00010288 prot_Q9NYP7 [extracellular] + pmet_HMR_2522 [cytosol] → 3-oxo-tetracosa-12,15,18,21-all-cis-tetraenoyl-CoA [cytosol] + CO2 [cytosol] + CoA [cytosol]. (No1), encoded by ELOVL5.
- 3-oxo-tetracosa-12,15,18,21-all-cis-tetraenoyl-CoA [cytosol] + H+ [cytosol] + NADPH [cytosol] + 4.7893e-05 prot_Q53GQ0 [extracellular] → 3(S)-hydroxy-tetracosa-12,15,18,21-all-cis-tetraenoyl-CoA [cytosol] + NADP+ [cytosol]. (No1), encoded by HSD17B12.
- 3(S)-hydroxy-tetracosa-12,15,18,21-all-cis-tetraenoyl-CoA → pmet_HMR_2526 in the cytosol. (arm), encoded by HACD3 or HIGD2A or HACD1 or HACD4 or HACD2.
- 6.6138e-11 prot_Q9P035 [extracellular] + pmet_HMR_2526 [cytosol] → H2O [cytosol] + trans,cis,cis,cis,cis-2,12,15,18,21-tetracosapentaenoyl-CoA [cytosol]. (No1), encoded by HACD3.
- H+ + NADPH + trans,cis,cis,cis,cis-2,12,15,18,21-tetracosapentaenoyl-CoA → pmet_HMR_2528 in the cytosol. (arm), encoded by TECR or TECRL.
- 0.0016244 prot_Q9NZ01 [extracellular] + pmet_HMR_2528 [cytosol] → 12,15,18,21-tetracosatetraenoyl-CoA [cytosol] + NADP+ [cytosol]. (No1), encoded by TECR.
- 0.0016244 prot_Q5HYJ1 [extracellular] + pmet_HMR_2528 [cytosol] → 12,15,18,21-tetracosatetraenoyl-CoA [cytosol] + NADP+ [cytosol]. (No2), encoded by TECRL.
- 6.6138e-11 prot_Q9BW72 [extracellular] + pmet_HMR_2526 [cytosol] → H2O [cytosol] + trans,cis,cis,cis,cis-2,12,15,18,21-tetracosapentaenoyl-CoA [cytosol]. (No2), encoded by HIGD2A.
- 6.6138e-11 prot_B0YJ81 [extracellular] + pmet_HMR_2526 [cytosol] → H2O [cytosol] + trans,cis,cis,cis,cis-2,12,15,18,21-tetracosapentaenoyl-CoA [cytosol]. (No3), encoded by HACD1.
- 6.6138e-11 prot_Q5VWC8 [extracellular] + pmet_HMR_2526 [cytosol] → H2O [cytosol] + trans,cis,cis,cis,cis-2,12,15,18,21-tetracosapentaenoyl-CoA [cytosol]. (No4), encoded by HACD4.
- 6.6138e-11 prot_Q6Y1H2 [extracellular] + pmet_HMR_2526 [cytosol] → H2O [cytosol] + trans,cis,cis,cis,cis-2,12,15,18,21-tetracosapentaenoyl-CoA [cytosol]. (No5), encoded by HACD2.
- 0.00010288 prot_Q9BW60 [extracellular] + pmet_HMR_2522 [cytosol] → 3-oxo-tetracosa-12,15,18,21-all-cis-tetraenoyl-CoA [cytosol] + CO2 [cytosol] + CoA [cytosol]. (No2), encoded by ELOVL1.
- 0.00010288 prot_Q9GZR5 [extracellular] + pmet_HMR_2522 [cytosol] → 3-oxo-tetracosa-12,15,18,21-all-cis-tetraenoyl-CoA [cytosol] + CO2 [cytosol] + CoA [cytosol]. (No3), encoded by ELOVL4.
- 0.00010288 prot_Q9HB03 [extracellular] + pmet_HMR_2522 [cytosol] → 3-oxo-tetracosa-12,15,18,21-all-cis-tetraenoyl-CoA [cytosol] + CO2 [cytosol] + CoA [cytosol]. (No4), encoded by ELOVL3.
- 0.00010288 prot_A1L3X0 [extracellular] + pmet_HMR_2522 [cytosol] → 3-oxo-tetracosa-12,15,18,21-all-cis-tetraenoyl-CoA [cytosol] + CO2 [cytosol] + CoA [cytosol]. (No5), encoded by ELOVL7.
- 0.00010288 prot_Q9H5J4 [extracellular] + pmet_HMR_2522 [cytosol] → 3-oxo-tetracosa-12,15,18,21-all-cis-tetraenoyl-CoA [cytosol] + CO2 [cytosol] + CoA [cytosol]. (No6), encoded by ELOVL6.
- 0.00010288 prot_Q9NXB9 [extracellular] + pmet_HMR_2522 [cytosol] → 3-oxo-tetracosa-12,15,18,21-all-cis-tetraenoyl-CoA [cytosol] + CO2 [cytosol] + CoA [cytosol]. (No7), encoded by ELOVL2.
- 0.0016244 prot_Q5HYJ1 [extracellular] + pmet_HMR_2520 [cytosol] → 10,13,16,19-docosatetraenoyl-CoA [cytosol] + NADP+ [cytosol]. (No2), encoded by TECRL.
- 6.6138e-11 prot_Q9BW72 [extracellular] + pmet_HMR_2518 [cytosol] → H2O [cytosol] + trans,cis,cis,cis,cis-2,10,13,16,19-docosapentaenoyl-CoA [cytosol]. (No2), encoded by HIGD2A.
- 6.6138e-11 prot_B0YJ81 [extracellular] + pmet_HMR_2518 [cytosol] → H2O [cytosol] + trans,cis,cis,cis,cis-2,10,13,16,19-docosapentaenoyl-CoA [cytosol]. (No3), encoded by HACD1.
- 6.6138e-11 prot_Q5VWC8 [extracellular] + pmet_HMR_2518 [cytosol] → H2O [cytosol] + trans,cis,cis,cis,cis-2,10,13,16,19-docosapentaenoyl-CoA [cytosol]. (No4), encoded by HACD4.
- 6.6138e-11 prot_Q6Y1H2 [extracellular] + pmet_HMR_2518 [cytosol] → H2O [cytosol] + trans,cis,cis,cis,cis-2,10,13,16,19-docosapentaenoyl-CoA [cytosol]. (No5), encoded by HACD2.
- 0.00010288 prot_Q9BW60 [extracellular] + pmet_HMR_2515 [cytosol] → 3-oxo-docosa-10,13,16,19-all-cis-tetraenoyl-CoA [cytosol] + CO2 [cytosol] + CoA [cytosol]. (No2), encoded by ELOVL1.
- 0.00010288 prot_Q9GZR5 [extracellular] + pmet_HMR_2515 [cytosol] → 3-oxo-docosa-10,13,16,19-all-cis-tetraenoyl-CoA [cytosol] + CO2 [cytosol] + CoA [cytosol]. (No3), encoded by ELOVL4.
- 0.00010288 prot_Q9HB03 [extracellular] + pmet_HMR_2515 [cytosol] → 3-oxo-docosa-10,13,16,19-all-cis-tetraenoyl-CoA [cytosol] + CO2 [cytosol] + CoA [cytosol]. (No4), encoded by ELOVL3.
- 0.00010288 prot_A1L3X0 [extracellular] + pmet_HMR_2515 [cytosol] → 3-oxo-docosa-10,13,16,19-all-cis-tetraenoyl-CoA [cytosol] + CO2 [cytosol] + CoA [cytosol]. (No5), encoded by ELOVL7.
- 0.00010288 prot_Q9H5J4 [extracellular] + pmet_HMR_2515 [cytosol] → 3-oxo-docosa-10,13,16,19-all-cis-tetraenoyl-CoA [cytosol] + CO2 [cytosol] + CoA [cytosol]. (No6), encoded by ELOVL6.
- 0.00010288 prot_Q9NXB9 [extracellular] + pmet_HMR_2515 [cytosol] → 3-oxo-docosa-10,13,16,19-all-cis-tetraenoyl-CoA [cytosol] + CO2 [cytosol] + CoA [cytosol]. (No7), encoded by ELOVL2.
- 0.0016244 prot_Q5HYJ1 [extracellular] + pmet_HMR_2482 [cytosol] → (8Z,11Z,14Z,17Z)-eicosatetraenoyl-CoA [cytosol] + NADP+ [cytosol]. (No2), encoded by TECRL.
- 6.6138e-11 prot_Q9BW72 [extracellular] + pmet_HMR_2480 [cytosol] → eicosa-(2E,8Z,11Z,14Z,17Z)-pentaenoyl-CoA [cytosol] + H2O [cytosol]. (No2), encoded by HIGD2A.
- 6.6138e-11 prot_B0YJ81 [extracellular] + pmet_HMR_2480 [cytosol] → eicosa-(2E,8Z,11Z,14Z,17Z)-pentaenoyl-CoA [cytosol] + H2O [cytosol]. (No3), encoded by HACD1.
- 6.6138e-11 prot_Q5VWC8 [extracellular] + pmet_HMR_2480 [cytosol] → eicosa-(2E,8Z,11Z,14Z,17Z)-pentaenoyl-CoA [cytosol] + H2O [cytosol]. (No4), encoded by HACD4.
- 6.6138e-11 prot_Q6Y1H2 [extracellular] + pmet_HMR_2480 [cytosol] → eicosa-(2E,8Z,11Z,14Z,17Z)-pentaenoyl-CoA [cytosol] + H2O [cytosol]. (No5), encoded by HACD2.
- 0.00010288 prot_Q9BW60 [extracellular] + pmet_HMR_2475 [cytosol] → 3-keto-eicosa-8,11,14,17-all-cis-tetraenoyl-CoA [cytosol] + CO2 [cytosol] + CoA [cytosol]. (No2), encoded by ELOVL1.
- 0.00010288 prot_Q9GZR5 [extracellular] + pmet_HMR_2475 [cytosol] → 3-keto-eicosa-8,11,14,17-all-cis-tetraenoyl-CoA [cytosol] + CO2 [cytosol] + CoA [cytosol]. (No3), encoded by ELOVL4.
- 0.00010288 prot_Q9HB03 [extracellular] + pmet_HMR_2475 [cytosol] → 3-keto-eicosa-8,11,14,17-all-cis-tetraenoyl-CoA [cytosol] + CO2 [cytosol] + CoA [cytosol]. (No4), encoded by ELOVL3.
- 0.00010288 prot_A1L3X0 [extracellular] + pmet_HMR_2475 [cytosol] → 3-keto-eicosa-8,11,14,17-all-cis-tetraenoyl-CoA [cytosol] + CO2 [cytosol] + CoA [cytosol]. (No5), encoded by ELOVL7.
- 0.00010288 prot_Q9H5J4 [extracellular] + pmet_HMR_2475 [cytosol] → 3-keto-eicosa-8,11,14,17-all-cis-tetraenoyl-CoA [cytosol] + CO2 [cytosol] + CoA [cytosol]. (No6), encoded by ELOVL6.
- 0.00010288 prot_Q9NXB9 [extracellular] + pmet_HMR_2475 [cytosol] → 3-keto-eicosa-8,11,14,17-all-cis-tetraenoyl-CoA [cytosol] + CO2 [cytosol] + CoA [cytosol]. (No7), encoded by ELOVL2.
- 0.00079365 prot_O60427 [extracellular] + pmet_HMR_2472 [cytosol] → (6Z,9Z,12Z,15Z)-octadecatetraenoyl-CoA [cytosol] + 2 H2O [cytosol] + NADP+ [cytosol]. (No2), encoded by FADS1.
- 0.00079365 prot_Q9Y5Q0 [extracellular] + pmet_HMR_2472 [cytosol] → (6Z,9Z,12Z,15Z)-octadecatetraenoyl-CoA [cytosol] + 2 H2O [cytosol] + NADP+ [cytosol]. (No3), encoded by FADS3.
- (6Z,9Z,12Z,15Z,18Z,21Z)-tetracosahexaenoyl-CoA + O2 → pmet_HMR_2510 in the peroxisome. (arm), encoded by ACOX3 or ACOX1.
- 12.8601 prot_O15254 [extracellular] + pmet_HMR_2510 [peroxisome] → delta2-THA-CoA [peroxisome] + H2O2 [peroxisome]. (No1), encoded by ACOX3.
- delta2-THA-CoA [peroxisome] + H2O [peroxisome] + 1.5288e-07 prot_P40939 [extracellular] + 1.5288e-07 prot_Q08426 [extracellular] + 1.5288e-07 prot_O75521 [extracellular] + 1.5288e-07 prot_P42126 [extracellular] → 3-hydroxy-THA-CoA [peroxisome]. (No1), encoded by HADHA and EHHADH and ECI1 and ECI2.
- 3-hydroxy-THA-CoA [peroxisome] + NAD+ [peroxisome] + 1.5288e-07 prot_Q08426 [extracellular] + 1.5288e-07 prot_P09110 [extracellular] + 1.5288e-07 prot_P51659 [extracellular] → 3-keto-THA-CoA [peroxisome] + H+ [peroxisome] + NADH [peroxisome]. (No1), encoded by ACAA1 and EHHADH and HSD17B4.
- 3-keto-THA-CoA [peroxisome] + CoA [peroxisome] + 1.8769e-05 prot_P09110 [extracellular] + 1.8769e-05 prot_Q9ULV0 [extracellular] → (4Z,7Z,10Z,13Z,16Z,19Z)-docosahexaenoyl-CoA [peroxisome] + acetyl-CoA [peroxisome]. (No1), encoded by ACAA1 and MYO5B.
- pmet_HMR_2510 [peroxisome] + 12.8601 prot_Q15067 [extracellular] → delta2-THA-CoA [peroxisome] + H2O2 [peroxisome]. (No2), encoded by ACOX1.
- H+ + linolenoyl-CoA + malonyl-CoA → pmet_HMR_2530 in the cytosol. (arm), encoded by ELOVL5 or ELOVL1 or ELOVL4 or ELOVL3 or ELOVL7 or ELOVL6 or ELOVL2.
- 0.00010288 prot_Q9NYP7 [extracellular] + pmet_HMR_2530 [cytosol] → 3-oxoeicosa-cis,cis,cis-11,14,17-trienoyl-CoA [cytosol] + CO2 [cytosol] + CoA [cytosol]. (No1), encoded by ELOVL5.
- 3-oxoeicosa-cis,cis,cis-11,14,17-trienoyl-CoA [cytosol] + H+ [cytosol] + NADPH [cytosol] + 4.7893e-05 prot_Q53GQ0 [extracellular] → (3S)-hydroxy-eicosa-cis,cis,cis-11,14,17-trienoyl-CoA [cytosol] + NADP+ [cytosol]. (No1), encoded by HSD17B12.
- (3S)-hydroxy-eicosa-cis,cis,cis-11,14,17-trienoyl-CoA → pmet_HMR_2535 in the cytosol. (arm), encoded by HACD3 or HIGD2A or HACD1 or HACD4 or HACD2.
- 6.6138e-11 prot_Q9P035 [extracellular] + pmet_HMR_2535 [cytosol] → H2O [cytosol] + trans,cis,cis,cis-2,11,14,17-eicosatetraenoyl-CoA [cytosol]. (No1), encoded by HACD3.
- H+ + NADPH + trans,cis,cis,cis-2,11,14,17-eicosatetraenoyl-CoA → pmet_HMR_2537 in the cytosol. (arm), encoded by TECR or TECRL.
- 0.0016244 prot_Q9NZ01 [extracellular] + pmet_HMR_2537 [cytosol] → (11Z,14Z,17Z)-eicosatrienoyl-CoA [cytosol] + NADP+ [cytosol]. (No1), encoded by TECR.
- (11Z,14Z,17Z)-eicosatrienoyl-CoA + H+ + malonyl-CoA → pmet_HMR_2540 in the cytosol. (arm), encoded by ELOVL5 or ELOVL1 or ELOVL4 or ELOVL3 or ELOVL7 or ELOVL6 or ELOVL2.
- 0.00010288 prot_Q9NYP7 [extracellular] + pmet_HMR_2540 [cytosol] → 3-oxo-docosa-13,16,19-all-cis-trienoyl-CoA [cytosol] + CO2 [cytosol] + CoA [cytosol]. (No1), encoded by ELOVL5.
- 3-oxo-docosa-13,16,19-all-cis-trienoyl-CoA [cytosol] + H+ [cytosol] + NADPH [cytosol] + 4.7893e-05 prot_Q53GQ0 [extracellular] → 3(S)-hydroxy-docosa-13,16,19-all-cis-trienoyl-CoA [cytosol] + NADP+ [cytosol]. (No1), encoded by HSD17B12.